formaldehydeoxidationV(tetrahydrofolatepathway) in an organism or community that the file does not name
Subsystem of PlantCoreMetabolism v1.3.0 (cropsinsilico/tissue-specific-FBA-models), a genome-scale metabolic model of an organism or community that the file does not name. It holds 3 reactions and 11 genes.

- 0.4 H+ [plastid] + 0.9 ATP [plastid] + 0.1 aATP [plastid] + Tetrahydrofolate [plastid] + Formate [plastid] → 0.7 Pi [cytoplasm] + 0.8 ADP [plastid] + 10-FORMYL-THF [plastid] + 0.3 aPi [cytoplasm] + 0.2 aADP [plastid]. FORMATETHFLIG-RXN:Formate--tetrahydrofolate ligase (EC 6.3.4.3), encoded by Glyma.20G243700 or Glyma.20G243700 or Glyma.10G112700 or Glyma.10G293800 or Glyma.10G112700 or Glyma.20G243700 or Glyma.10G293800 or Glyma.10G293800 or Glyma.10G112700.
- METHYLENE-THF + NADP → 5-10-METHENYL-THF + NADPH in the cytoplasm. METHYLENETHFDEHYDROG-NADP-RXN:Methylenetetrahydrofolate dehydrogenase (NADP+) (EC 1.5.1.5), encoded by Glyma.03G000600 or Glyma.06G315600 or Glyma.09G262300 or Glyma.19G209700 or Glyma.18G229900 or Glyma.06G316100 or Glyma.03G212700 or Glyma.03G065800.
- 5-10-METHENYL-THF + H2O → 10-FORMYL-THF + H+ in the cytoplasm. METHENYLTHFCYCLOHYDRO-RXN:Methenyltetrahydrofolate cyclohydrolase (EC 3.5.4.9), encoded by Glyma.06G316100 or Glyma.03G000600 or Glyma.03G212700 or Glyma.06G316100 or Glyma.06G315600 or Glyma.19G209700 or Glyma.03G212700 or Glyma.03G065800 or Glyma.03G065800 or Glyma.18G229900 or Glyma.09G262300 or Glyma.09G262300 or Glyma.18G229900 or Glyma.03G212700 or Glyma.19G209700 or Glyma.19G209700 or Glyma.06G315600.